Degradation of aromatic compounds - Neisseria meningitidis M01-240355 (serogroup B)
KEGG pathway nms01220
Organism: Neisseria meningitidis M01-240355 (serogroup B) (Prokaryotes > Bacteria > Betaproteobacteria > Neisseria)
Projected from a reference pathway through KEGG orthologs, so not all of it need apply to this organism.
Class: Pathway map

Reactions
- 2-Hydroxymuconate <=> gamma-Oxalocrotonate (R03966, EC 5.3.2.6). Catalysed by 4-oxalocrotonate tautomerase: dmpI (NMBM01240355_1405).
- 2-Hydroxy-5-methyl-cis,cis-muconate <=> 2-Oxo-5-methyl-cis-muconate (R05389, EC 5.3.2.6). Catalysed by 4-oxalocrotonate tautomerase: dmpI.
- Phenol => 4-Hydroxybenzoate. 4-Hydroxybenzoate <=> Phenol + CO2 (R01238, EC 4.1.1.61). Catalysed by flavin prenyltransferase: NMBM01240355_1873.
- 4-Hydroxyphenylacetate => 3,4-Dihydroxyphenylacetate. 4-Hydroxyphenylacetate + Oxygen + NADH + H+ <=> 3,4-Dihydroxyphenylacetate + NAD+ + H2O (R02698, EC 1.14.14.9). Catalysed by flavin reductase (NADH): hpaC (NMBM01240355_1776).
- 1-Hydroxymethylnaphthalene => 1-Naphthaldehyde. 1-Hydroxymethylnaphthalene + NAD+ <=> 1-Naphthaldehyde + NADH + H+ (R06917, EC 1.1.1.1). Catalysed by S-(hydroxymethyl)glutathione dehydrogenase / alcohol dehydrogenase: NMBM01240355_1244; alcohol dehydrogenase, propanol-preferring: NMBM01240355_0544.
- (2-Naphthyl)methanol => 2-Naphthaldehyde. (2-Naphthyl)methanol + NAD+ <=> 2-Naphthaldehyde + NADH + H+ (R06927, EC 1.1.1.1). Catalysed by S-(hydroxymethyl)glutathione dehydrogenase / alcohol dehydrogenase: NMBM01240355_1244; alcohol dehydrogenase, propanol-preferring: NMBM01240355_0544.
